Vitamin B12 metabolism in Escherichia coli DEC5C
Subsystem of AGORA2 Escherichia coli DEC5C, a genome-scale metabolic model of Escherichia coli DEC5C, version 2.01. It holds 21 reactions and 17 genes.

1. adenosylcobinamide amidohydrolase, EC 3.5.1.90
   adenosyl-cobyric acid + 1-Aminopropan-2-ol ⇌ Adenosyl cobinamide + Water  (cytosol)
   Genes: WP_001307158.1
   MetaNetX MNXR81558

2. Adenosyl cobinamide kinase, EC 2.7.1.156
   Adenosyl cobinamide + ATP → Adenosyl cobinamide phosphate + ADP + proton  (cytosol)
   Genes: BC01_RS12895 or (WP_000127507.1 or WP_000951872.1 or BC01_RS00780)
   MetaNetX MNXR81559

3. Adenosyl cobinamide phosphate guanyltransferase, EC 2.7.1.156
   Adenosyl cobinamide phosphate + GTP + proton → Adenosine-GDP-cobinamide + Diphosphate  (cytosol)
   Genes: 868157.3.2553_35.peg
   MetaNetX MNXR356

4. Adenosylcobalamin 5-phosphate synthase, EC 3.1.3.73
   Adenosine-GDP-cobinamide + N1-(alpha-D-ribosyl)-5,6-dimethylbenzimidazole → Adenosylcobalamin + GMP + proton  (cytosol)
   Genes: 868157.3.2552_37.peg
   MetaNetX MNXR81563

5. cob(I)alamin adenosyltransferase, EC 2.5.1.17
   ATP + Cob(I)alamin + proton ⇌ Adenosylcobalamin + triphosphate(5-)  (cytosol)
   MetaNetX MNXR81874

6. Cobinamide adenyltransferase, EC 2.5.1.17
   ATP + Cobinamide + proton ⇌ Adenosyl cobinamide + triphosphate(5-)  (cytosol)
   Genes: BC01_RS09045 or BC01_RS05220
   MetaNetX MNXR81868

7. Adenosyl cobinamide kinase (GTP), EC 2.7.1.156
   Adenosyl cobinamide + GTP → Adenosyl cobinamide phosphate + GDP + proton  (cytosol)
   Genes: BC01_RS12895 or (WP_000951872.1 or BC01_RS00780 or WP_000127507.1)
   MetaNetX MNXR85460

8. adenosylcobinamide-phosphate synthase, EC 6.3.1.10
   adenosyl-cobyric acid + 1-Aminopropan-2-ol + ATP → Adenosyl cobinamide + ADP + proton + hydrogenphosphate  (cytosol)
   Genes: 868157.3.1566.peg
   MetaNetX MNXR81553

9. adenosylcobinamide-phosphate synthase, EC 6.3.1.10
   adenosyl-cobyric acid + D-1-Aminopropan-2-ol O-phosphate + ATP → Adenosyl cobinamide phosphate + ADP + proton + hydrogenphosphate  (cytosol)
   Genes: 868157.3.1566.peg
   MetaNetX MNXR469

10. precorrin-4 C11-methyltransferase, EC 2.1.1.133
   S-Adenosyl-L-methionine + cobalt-precorrin 4 → S-Adenosyl-L-homocysteine + cobalt-precorrin 5 + proton  (cytosol)
   MetaNetX MNXR68568

11. S adenosyl L methionine precorrin 1 C methyltransferase
   S-Adenosyl-L-methionine + Precorrin 1 ⇌ S-Adenosyl-L-homocysteine + dihydrosirohydrochlorin  (cytosol)
   Genes: BC01_RS20855
   MetaNetX MNXR6043

12. S adenosyl L methionine uroporphyrinogen III C methyltransferase
   S-Adenosyl-L-methionine + Uroporphyrinogen III ⇌ S-Adenosyl-L-homocysteine + proton + Precorrin 1  (cytosol)
   Genes: BC01_RS20855
   MetaNetX MNXR5475

13. sirohydrochlorin dehydrogenase (NAD), EC 1.3.1.76, 2.1.1.107
   dihydrosirohydrochlorin + Nicotinamide adenine dinucleotide → proton + Nicotinamide adenine dinucleotide - reduced + sirohydrochlorin  (cytosol)
   Genes: 868157.3.4116_1.peg or 868157.3.4116_1.peg
   MetaNetX MNXR69898

14. sirohydrochlorin ferrochelatase, EC 2.1.1.107, 1.3.1.76, 4.99.1.4
   Fe2+ + sirohydrochlorin → 3 proton + Siroheme  (cytosol)
   Genes: BC01_RS20855
   MetaNetX MNXR69900

15. precorrin-5 C1-methyltransferase, EC 2.1.1.-
   S-Adenosyl-L-methionine + cobalt-precorrin 5 + Water → Acetaldehyde + S-Adenosyl-L-homocysteine + cobalt-precorrin 6 + proton  (cytosol)
   MetaNetX MNXR68569

16. Oxygen Independent coproporphyrinogen-III oxidase, EC 1.3.99.22
   2 S-Adenosyl-L-methionine + Coproporphyrinogen III → 2 Carbon dioxide + 2 5-Deoxyadenosine + 2 L-methionine + Protoporphyrinogen IX  (cytosol)
   Genes: BC01_RS24040
   MetaNetX MNXR1273

17. protoporphyrinogen oxidase (anaerobic), EC 1.3.3.4
   3 Fumarate + Protoporphyrinogen IX → Protoporphyrin + 3 Succinate  (cytosol)
   Genes: BC01_RS23955
   MetaNetX MNXR69778

18. cob(II)yrinic acid a,c-diamide reductase, EC 1.16.8.1
   2 Cob(II)yrinate a,c diamide + Nicotinamide adenine dinucleotide - reduced → 2 Cob(I)yrinate a,c diamide + proton + Nicotinamide adenine dinucleotide  (cytosol)
   MetaNetX MNXR71302

19. cob(I)yrinic acid a,c-diamide adenosyltransferase, EC 2.5.1.17
   ATP + Cob(I)yrinate a,c diamide + proton → Adenosyl cobyrinate diamide + triphosphate(5-)  (cytosol)
   Genes: 868157.3.1049_31.peg or 868157.3.1801_29.peg
   MetaNetX MNXR82082

20. L threonine kinase, EC 2.7.1.177
   ATP + L-threonine → ADP + proton + L-Threonine O-3-phosphate  (cytosol)
   MetaNetX MNXR27465

21. alpha-ribazole 5-phosphate phosphatase, EC 3.1.3.-
   N1-(5-Phospho-alpha-D-ribosyl)-5,6-dimethylbenzimidazole + Water → hydrogenphosphate + N1-(alpha-D-ribosyl)-5,6-dimethylbenzimidazole  (cytosol)
   Genes: BC01_RS04785
   MetaNetX MNXR4671